Fatty acid metabolism - Chlamydia trachomatis A/7249
KEGG pathway ctrz01212
Organism: Chlamydia trachomatis A/7249 (Prokaryotes > Bacteria > Chlamydiota > Chlamydia)
Derived from the reference map by orthology, which does not show that the pathway is active here.
Class: Pathway map

## Fatty acid biosynthesis, elongation (module M00083, complete in this genome)
(1) Acetyl-[acyl-carrier protein] + Malonyl-[acyl-carrier protein] => Acetoacetyl-[acp]. Acetyl-[acyl-carrier protein] + Malonyl-[acyl-carrier protein] <=> Acetoacetyl-[acp] + CO2 + Acyl-carrier protein (R04355, EC 2.3.1.179). Catalysed by 3-oxoacyl-[acyl-carrier-protein] synthase II: A7249_00830.
(2) Acetoacetyl-[acp] => (3R)-3-Hydroxybutanoyl-[acyl-carrier protein]. (3R)-3-Hydroxybutanoyl-[acyl-carrier protein] + NADP+ <=> Acetoacetyl-[acp] + NADPH + H+ (R04533, EC 1.1.1.100). Catalysed by 3-oxoacyl-[acyl-carrier protein] reductase: A7249_00253.
(3) (3R)-3-Hydroxybutanoyl-[acyl-carrier protein] => But-2-enoyl-[acyl-carrier protein]. (3R)-3-Hydroxybutanoyl-[acyl-carrier protein] <=> But-2-enoyl-[acyl-carrier protein] + H2O (R04428, EC 4.2.1.59). Catalysed by 3-hydroxyacyl-[acyl-carrier-protein] dehydratase: A7249_00571.
(4) But-2-enoyl-[acyl-carrier protein] => Butyryl-[acp]. Butyryl-[acp] + NAD+ <=> But-2-enoyl-[acyl-carrier protein] + NADH + H+ (R04429, EC 1.3.1.9). Catalysed by enoyl-[acyl-carrier protein] reductase I: A7249_00106. Alternatively: Butyryl-[acp] + NADP+ <=> But-2-enoyl-[acyl-carrier protein] + NADPH + H+ (R04430, EC 1.3.1.10). Catalysed by enoyl-[acyl-carrier protein] reductase I: A7249_00106.
(5) Butyryl-[acp] + Malonyl-[acyl-carrier protein] => 3-Oxohexanoyl-[acp]. Butyryl-[acp] + Malonyl-[acyl-carrier protein] <=> 3-Oxohexanoyl-[acp] + CO2 + Acyl-carrier protein (R04952, EC 2.3.1.179). Catalysed by 3-oxoacyl-[acyl-carrier-protein] synthase II: A7249_00830.
(6) 3-Oxohexanoyl-[acp] => (3R)-3-Hydroxyhexanoyl-[acyl-carrier protein]. (3R)-3-Hydroxyhexanoyl-[acyl-carrier protein] + NADP+ <=> 3-Oxohexanoyl-[acp] + NADPH + H+ (R04953, EC 1.1.1.100). Catalysed by 3-oxoacyl-[acyl-carrier protein] reductase: A7249_00253.
(7) (3R)-3-Hydroxyhexanoyl-[acyl-carrier protein] => trans-Hex-2-enoyl-[acp]. (3R)-3-Hydroxyhexanoyl-[acyl-carrier protein] <=> trans-Hex-2-enoyl-[acp] + H2O (R04954, EC 4.2.1.59). Catalysed by 3-hydroxyacyl-[acyl-carrier-protein] dehydratase: A7249_00571.
(8) trans-Hex-2-enoyl-[acp] => Hexanoyl-[acp]. Hexanoyl-[acp] + NAD+ <=> trans-Hex-2-enoyl-[acp] + NADH + H+ (R04955, EC 1.3.1.9). Catalysed by enoyl-[acyl-carrier protein] reductase I: A7249_00106. Alternatively: Hexanoyl-[acp] + NADP+ <=> trans-Hex-2-enoyl-[acp] + NADPH + H+ (R04956, EC 1.3.1.10). Catalysed by enoyl-[acyl-carrier protein] reductase I: A7249_00106.
(9) Hexanoyl-[acp] + Malonyl-[acyl-carrier protein] => 3-Oxooctanoyl-[acp]. Hexanoyl-[acp] + Malonyl-[acyl-carrier protein] <=> 3-Oxooctanoyl-[acp] + CO2 + Acyl-carrier protein (R04957, EC 2.3.1.179). Catalysed by 3-oxoacyl-[acyl-carrier-protein] synthase II: A7249_00830.
(10) 3-Oxooctanoyl-[acp] => (3R)-3-Hydroxyoctanoyl-[acyl-carrier protein]. (3R)-3-Hydroxyoctanoyl-[acyl-carrier protein] + NADP+ <=> 3-Oxooctanoyl-[acp] + NADPH + H+ (R04536, EC 1.1.1.100). Catalysed by 3-oxoacyl-[acyl-carrier protein] reductase: A7249_00253.
(11) (3R)-3-Hydroxyoctanoyl-[acyl-carrier protein] => trans-Oct-2-enoyl-[acp]. (3R)-3-Hydroxyoctanoyl-[acyl-carrier protein] <=> trans-Oct-2-enoyl-[acp] + H2O (R04537, EC 4.2.1.59). Catalysed by 3-hydroxyacyl-[acyl-carrier-protein] dehydratase: A7249_00571.
(12) trans-Oct-2-enoyl-[acp] => Octanoyl-[acp]. Octanoyl-[acp] + NAD+ <=> trans-Oct-2-enoyl-[acp] + NADH + H+ (R04958, EC 1.3.1.9). Catalysed by enoyl-[acyl-carrier protein] reductase I: A7249_00106. Alternatively: Octanoyl-[acp] + NADP+ <=> trans-Oct-2-enoyl-[acp] + NADPH + H+ (R04959, EC 1.3.1.10). Catalysed by enoyl-[acyl-carrier protein] reductase I: A7249_00106.
(13) Octanoyl-[acp] + Malonyl-[acyl-carrier protein] => 3-Oxodecanoyl-[acp]. Octanoyl-[acp] + Malonyl-[acyl-carrier protein] <=> 3-Oxodecanoyl-[acp] + CO2 + Acyl-carrier protein (R04960, EC 2.3.1.179). Catalysed by 3-oxoacyl-[acyl-carrier-protein] synthase II: A7249_00830.
(14) 3-Oxodecanoyl-[acp] => (3R)-3-Hydroxydecanoyl-[acyl-carrier protein]. (3R)-3-Hydroxydecanoyl-[acyl-carrier protein] + NADP+ <=> 3-Oxodecanoyl-[acp] + NADPH (R04534, EC 1.1.1.100). Catalysed by 3-oxoacyl-[acyl-carrier protein] reductase: A7249_00253.
(15) (3R)-3-Hydroxydecanoyl-[acyl-carrier protein] => trans-Dec-2-enoyl-[acp]. (3R)-3-Hydroxydecanoyl-[acyl-carrier protein] <=> trans-Dec-2-enoyl-[acp] + H2O (R04535, EC 4.2.1.59). Catalysed by 3-hydroxyacyl-[acyl-carrier-protein] dehydratase: A7249_00571.
(16) trans-Dec-2-enoyl-[acp] => Decanoyl-[acp]. Decanoyl-[acp] + NAD+ <=> trans-Dec-2-enoyl-[acp] + NADH + H+ (R04961, EC 1.3.1.9). Catalysed by enoyl-[acyl-carrier protein] reductase I: A7249_00106. Alternatively: Decanoyl-[acp] + NADP+ <=> trans-Dec-2-enoyl-[acp] + NADPH + H+ (R04962, EC 1.3.1.10). Catalysed by enoyl-[acyl-carrier protein] reductase I: A7249_00106.
(17) Decanoyl-[acp] + Malonyl-[acyl-carrier protein] => 3-Oxododecanoyl-[acp]. Decanoyl-[acp] + Malonyl-[acyl-carrier protein] <=> 3-Oxododecanoyl-[acp] + CO2 + Acyl-carrier protein (R04963, EC 2.3.1.179). Catalysed by 3-oxoacyl-[acyl-carrier-protein] synthase II: A7249_00830.
(18) 3-Oxododecanoyl-[acp] => (3R)-3-Hydroxydodecanoyl-[acyl-carrier protein]. (3R)-3-Hydroxydodecanoyl-[acyl-carrier protein] + NADP+ <=> 3-Oxododecanoyl-[acp] + NADPH + H+ (R04964, EC 1.1.1.100). Catalysed by 3-oxoacyl-[acyl-carrier protein] reductase: A7249_00253.
(19) (3R)-3-Hydroxydodecanoyl-[acyl-carrier protein] => trans-Dodec-2-enoyl-[acp]. (3R)-3-Hydroxydodecanoyl-[acyl-carrier protein] <=> trans-Dodec-2-enoyl-[acp] + H2O (R04965, EC 4.2.1.59). Catalysed by 3-hydroxyacyl-[acyl-carrier-protein] dehydratase: A7249_00571.
(20) trans-Dodec-2-enoyl-[acp] => Dodecanoyl-[acyl-carrier protein]. Dodecanoyl-[acyl-carrier protein] + NAD+ <=> trans-Dodec-2-enoyl-[acp] + NADH + H+ (R04724, EC 1.3.1.9). Catalysed by enoyl-[acyl-carrier protein] reductase I: A7249_00106. Alternatively: Dodecanoyl-[acyl-carrier protein] + NADP+ <=> trans-Dodec-2-enoyl-[acp] + NADPH + H+ (R04725, EC 1.3.1.10). Catalysed by enoyl-[acyl-carrier protein] reductase I: A7249_00106.
(21) Dodecanoyl-[acyl-carrier protein] + Malonyl-[acyl-carrier protein] => 3-Oxotetradecanoyl-[acp]. Dodecanoyl-[acyl-carrier protein] + Malonyl-[acyl-carrier protein] <=> 3-Oxotetradecanoyl-[acp] + CO2 + Acyl-carrier protein (R04726, EC 2.3.1.179). Catalysed by 3-oxoacyl-[acyl-carrier-protein] synthase II: A7249_00830.
(22) 3-Oxotetradecanoyl-[acp] => (3R)-3-Hydroxytetradecanoyl-[acyl-carrier protein]. (3R)-3-Hydroxytetradecanoyl-[acyl-carrier protein] + NADP+ <=> 3-Oxotetradecanoyl-[acp] + NADPH + H+ (R04566, EC 1.1.1.100). Catalysed by 3-oxoacyl-[acyl-carrier protein] reductase: A7249_00253.
(23) (3R)-3-Hydroxytetradecanoyl-[acyl-carrier protein] => trans-Tetradec-2-enoyl-[acp]. (3R)-3-Hydroxytetradecanoyl-[acyl-carrier protein] <=> trans-Tetradec-2-enoyl-[acp] + H2O (R04568, EC 4.2.1.59). Catalysed by 3-hydroxyacyl-[acyl-carrier-protein] dehydratase: A7249_00571.
(24) trans-Tetradec-2-enoyl-[acp] => Tetradecanoyl-[acp]. Tetradecanoyl-[acp] + NAD+ <=> trans-Tetradec-2-enoyl-[acp] + NADH + H+ (R04966, EC 1.3.1.9). Catalysed by enoyl-[acyl-carrier protein] reductase I: A7249_00106. Alternatively: Tetradecanoyl-[acp] + NADP+ <=> trans-Tetradec-2-enoyl-[acp] + NADPH + H+ (R04967, EC 1.3.1.10). Catalysed by enoyl-[acyl-carrier protein] reductase I: A7249_00106.
(25) Tetradecanoyl-[acp] + Malonyl-[acyl-carrier protein] => 3-Oxohexadecanoyl-[acp]. Tetradecanoyl-[acp] + Malonyl-[acyl-carrier protein] <=> 3-Oxohexadecanoyl-[acp] + CO2 + Acyl-carrier protein (R04968, EC 2.3.1.179). Catalysed by 3-oxoacyl-[acyl-carrier-protein] synthase II: A7249_00830.
(26) 3-Oxohexadecanoyl-[acp] => (3R)-3-Hydroxypalmitoyl-[acyl-carrier protein]. (3R)-3-Hydroxypalmitoyl-[acyl-carrier protein] + NADP+ <=> 3-Oxohexadecanoyl-[acp] + NADPH + H+ (R04543, EC 1.1.1.100). Catalysed by 3-oxoacyl-[acyl-carrier protein] reductase: A7249_00253.
(27) (3R)-3-Hydroxypalmitoyl-[acyl-carrier protein] => trans-Hexadec-2-enoyl-[acp]. (3R)-3-Hydroxypalmitoyl-[acyl-carrier protein] <=> trans-Hexadec-2-enoyl-[acp] + H2O (R04544, EC 4.2.1.59). Catalysed by 3-hydroxyacyl-[acyl-carrier-protein] dehydratase: A7249_00571.
(28) trans-Hexadec-2-enoyl-[acp] => Hexadecanoyl-[acp]. Hexadecanoyl-[acp] + NAD+ <=> trans-Hexadec-2-enoyl-[acp] + NADH + H+ (R04969, EC 1.3.1.9). Catalysed by enoyl-[acyl-carrier protein] reductase I: A7249_00106. Alternatively: Hexadecanoyl-[acp] + NADP+ <=> trans-Hexadec-2-enoyl-[acp] + NADPH + H+ (R04970, EC 1.3.1.10). Catalysed by enoyl-[acyl-carrier protein] reductase I: A7249_00106.

## Fatty acid biosynthesis, initiation (module M00082, complete in this genome)
(1) Acetyl-CoA => Malonyl-CoA. ATP + Acetyl-CoA + HCO3- <=> ADP + Orthophosphate + Malonyl-CoA (R00742, EC 6.4.1.2). Catalysed by acetyl-CoA carboxylase, biotin carboxylase subunit: A7249_00127; acetyl-CoA carboxylase carboxyl transferase subunit alpha: A7249_00281; acetyl-CoA carboxylase carboxyl transferase subunit beta: A7249_00309; acetyl-CoA carboxylase biotin carboxyl carrier protein: A7249_00126.
(2) Malonyl-CoA => Malonyl-[acyl-carrier protein]. Malonyl-CoA + Acyl-carrier protein <=> CoA + Malonyl-[acyl-carrier protein] (R01626, EC 2.3.1.39). Catalysed by [acyl-carrier-protein] S-malonyltransferase: A7249_00254.
(3) From the substrate of step 1: Acetyl-CoA => Acetyl-[acyl-carrier protein]. Reaction R01624. No gene is listed for this step.
(4) Acetyl-[acyl-carrier protein] + Malonyl-[acyl-carrier protein] => Acetoacetyl-[acp]. Reaction R04355 (A7249_00830), as in step 1 of module M00083.
Alternative to steps 3-4: Acetyl-CoA + Malonyl-[acyl-carrier protein] => Acetoacetyl-[acp]. Acetyl-CoA + Malonyl-[acyl-carrier protein] <=> Acetoacetyl-[acp] + CoA + CO2 (R10707, EC 2.3.1.180). Catalysed by 3-oxoacyl-[acyl-carrier-protein] synthase III: A7249_00255.

## Further reactions
Hexadecanoyl-[acp] => 3-Oxostearoyl-[acp]. Hexadecanoyl-[acp] + Malonyl-[acyl-carrier protein] <=> 3-Oxostearoyl-[acp] + Acyl-carrier protein + CO2 (R07762, EC 2.3.1.179). Catalysed by 3-oxoacyl-[acyl-carrier-protein] synthase II: A7249_00830.
3-Oxostearoyl-[acp] => (3R)-3-Hydroxyoctadecanoyl-[acyl-carrier protein]. 3-Oxostearoyl-[acp] + NADPH + H+ <=> (3R)-3-Hydroxyoctadecanoyl-[acyl-carrier protein] + NADP+ (R07763, EC 1.1.1.100). Catalysed by 3-oxoacyl-[acyl-carrier protein] reductase: A7249_00253.
(3R)-3-Hydroxyoctadecanoyl-[acyl-carrier protein] => (2E)-Octadecenoyl-[acp]. (3R)-3-Hydroxyoctadecanoyl-[acyl-carrier protein] <=> (2E)-Octadecenoyl-[acp] + H2O (R07764, EC 2.3.1.-, 4.2.1.-). Catalysed by 3-hydroxyacyl-[acyl-carrier-protein] dehydratase: A7249_00571.
(2E)-Octadecenoyl-[acp] => Octadecanoyl-[acyl-carrier protein]. (2E)-Octadecenoyl-[acp] + NADH + H+ <=> Octadecanoyl-[acyl-carrier protein] + NAD+ (R07765, EC 1.3.1.9). Catalysed by enoyl-[acyl-carrier protein] reductase I: A7249_00106.

## Modules complete in this genome
Fatty acid biosynthesis, initiation (M00082)
Fatty acid biosynthesis, elongation (M00083)
